SRR9206171.asm1 (Gibbons-Lab/2021_microbiome_course_data): Nucleotide Salvage Pathway
Organism: an organism or community that the file does not name
102 reactions and 45 genes.
The model file names no subsystems; reactions are grouped by the subsystem or pathway that their identifiers have in BiGG, VMH, KEGG or MetaCyc, so a group may be only a fragment of its pathway.

1. 3'-nucleotidase (UMP) (periplasm), EC 3.1.3.6
   3 UMP + H2O → Phosphate + Uridine  (periplasm)
   Genes: k141_67_44

2. 3'-nucleotidase (CMP) (periplasm), EC 3.1.3.6
   3 CMP + H2O → Cytidine + Phosphate  (periplasm)
   Genes: k141_50_63 or k141_67_44

3. 3'-nucleotidase (AMP) (periplasm), EC 3.1.3.6
   3 AMP + H2O → Adenosine + Phosphate  (periplasm)
   Genes: k141_50_63 or k141_67_44

4. 3'-nucleotidase (GMP) (periplasm), EC 3.1.3.6
   Guanosine 3 phosphate + H2O → Guanosine + Phosphate  (periplasm)
   Genes: k141_67_44

5. Adenylate kinase, EC 2.7.4.3
   AMP + ATP ⇌ 2 ADP  (cytosol)
   Genes: k141_30_272

6. Adentylate kinase (GTP), EC 2.7.4.10, 2.7.4.4
   AMP + GTP ⇌ ADP + GDP  (cytosol)
   Genes: k141_30_272 or k141_47_162

7. ADPribose diphosphatase, EC 3.6.1.13
   ADPribose + H2O → AMP + 2 H+ + Alpha-D-Ribose 5-phosphate  (cytosol)
   Genes: k141_36_14 or k141_39_47

8. Ap4A synthetase, EC 2.7.7
   2 ATP + H+ → P1,P4-Bis(5'-adenosyl) tetraphosphate + Diphosphate  (cytosol)
   Genes: k141_50_160

9. Ap4A hydrolase, EC 3.6.1.41
   P1,P4-Bis(5'-adenosyl) tetraphosphate + H2O → 2 ADP + 2 H+  (cytosol)

10. ATP amine hydrolysis (spontaneous), EC 3.5.4.17, 3.5.4.18
   ATP + H2O + H+ → ITP + Ammonium  (cytosol)
   Genes: none (spontaneous)

11. Adentylate kinase (ITP)
   AMP + ITP ⇌ ADP + IDP  (cytosol)
   Genes: k141_30_272

12. Nucleoside-triphosphatase (ITP), EC 3.6.1.5
   H2O + ITP → H+ + IDP + Phosphate  (cytosol)
   Genes: k141_30_52

13. Nucleoside triphosphate pyrophosphorylase (itp), EC 3.6.1.-, 3.6.1.8, 3.6.1.9
   H2O + ITP → H+ + IMP + Diphosphate  (cytosol)
   Genes: k141_28_37 or k141_47_63

14. 5'-nucleotidase (IMP), EC 3.1.3.5, 3.1.3.99
   H2O + IMP → Inosine + Phosphate  (cytosol)
   Genes: k141_50_63

15. Purine-nucleoside phosphorylase (Inosine), EC 2.4.2.1, 2.4.2.15
   Inosine + Phosphate ⇌ Hypoxanthine + Alpha-D-Ribose 1-phosphate  (cytosol)
   Genes: k141_26_24 or k141_47_23

16. Hypoxanthine phosphoribosyltransferase (Hypoxanthine), EC 2.4.2.8
   Hypoxanthine + 5-Phospho-alpha-D-ribose 1-diphosphate → IMP + Diphosphate  (cytosol)
   Genes: k141_8_52

17. Purine-nucleoside phosphorylase (Deoxyinosine), EC 2.4.2.1, 2.4.2.4
   Deoxyinosine + Phosphate ⇌ 2-Deoxy-D-ribose 1-phosphate + Hypoxanthine  (cytosol)
   Genes: k141_26_24 or k141_47_23

18. Deoxyuridine phosphorylase, EC 2.4.2.1, 2.4.2.2, 2.4.2.3, 2.4.2.4
   Deoxyuridine + Phosphate ⇌ 2-Deoxy-D-ribose 1-phosphate + Uracil  (cytosol)
   Genes: k141_26_24 or k141_47_23

19. Purine-nucleoside phosphorylase (Deoxyadenosine), EC 2.4.2.1
   Deoxyadenosine + Phosphate ⇌ 2-Deoxy-D-ribose 1-phosphate + Adenine  (cytosol)
   Genes: k141_26_24 or k141_47_23

20. Purine-nucleoside phosphorylase (Deoxyguanosine), EC 2.4.2.1, 2.4.2.4
   Deoxyguanosine + Phosphate ⇌ 2-Deoxy-D-ribose 1-phosphate + Guanine  (cytosol)
   Genes: k141_26_24 or k141_47_23

21. Thymidine phosphorylase, EC 2.4.2.2, 2.4.2.4
   Phosphate + Thymidine ⇌ 2-Deoxy-D-ribose 1-phosphate + Thymine  (cytosol)
   Genes: k141_26_24

22. Guanine deaminase, EC 3.5.4.3
   Guanine + H2O + H+ → Ammonium + Xanthine  (cytosol)
   Genes: k141_34_248

23. Purine-nucleoside phosphorylase (Xanthosine), EC 2.4.2.-, 2.4.2.1
   Phosphate + Xanthosine ⇌ Alpha-D-Ribose 1-phosphate + Xanthine  (cytosol)
   Genes: k141_26_24 or k141_47_23

24. Purine-nucleoside phosphorylase (Adenosine), EC 2.4.2.1
   Adenosine + Phosphate ⇌ Adenine + Alpha-D-Ribose 1-phosphate  (cytosol)
   Genes: k141_26_24 or k141_47_23

25. Adenine phosphoribosyltransferase, EC 2.4.2.7, 2.4.2.8
   Adenine + 5-Phospho-alpha-D-ribose 1-diphosphate → AMP + Diphosphate  (cytosol)
   Genes: k141_55_4 or k141_8_52

26. Purine-nucleoside phosphorylase (Guanosine), EC 2.4.2.1, 2.4.2.15
   Guanosine + Phosphate ⇌ Guanine + Alpha-D-Ribose 1-phosphate  (cytosol)
   Genes: k141_26_24 or k141_47_23

27. Guanine phosphoribosyltransferase, EC 2.4.2.22, 2.4.2.7, 2.4.2.8
   Guanine + 5-Phospho-alpha-D-ribose 1-diphosphate → GMP + Diphosphate  (cytosol)
   Genes: k141_55_4 or k141_8_52

28. Guanylate kinase (GMP:ATP), EC 2.7.4.8
   ATP + GMP ⇌ ADP + GDP  (cytosol)
   Genes: k141_47_162 or k141_67_7

29. 5'-nucleotidase (GMP), EC 3.1.3.5
   GMP + H2O → Guanosine + Phosphate  (cytosol)
   Genes: k141_30_265 or k141_50_63

30. Pyrimidine-nucleoside phosphorylase (uracil), EC 2.4.2.2, 2.4.2.3
   Phosphate + Uridine ⇌ Alpha-D-Ribose 1-phosphate + Uracil  (cytosol)
   Genes: k141_47_23

31. Uracil phosphoribosyltransferase, EC 2.4.2.9
   5-Phospho-alpha-D-ribose 1-diphosphate + Uracil → Diphosphate + UMP  (cytosol)
   Genes: k141_40_30

32. 5'-nucleotidase (UMP), EC 3.1.3.5
   H2O + UMP → Phosphate + Uridine  (cytosol)
   Genes: k141_30_265 or k141_50_63

33. Uridine kinase  ATPUridine, EC 2.7.1.213, 2.7.1.48
   ATP + Uridine → ADP + H+ + UMP  (cytosol)
   Genes: k141_30_264 or k141_31_32

34. UMP kinase, EC 2.7.4.14, 2.7.4.22, 2.7.4.4
   ATP + UMP ⇌ ADP + UDP  (cytosol)
   Genes: k141_26_13 or k141_30_272 or k141_30_78 or k141_40_43 or (k141_30_78 and k141_40_43)

35. Uridine kinase (GTP:Uridine), EC 2.7.1.48
   GTP + Uridine → GDP + H+ + UMP  (cytosol)
   Genes: k141_30_264 or k141_31_32

36. Xanthine phosphoribosyltransferase, EC 2.4.2.22, 2.4.2.8
   5-Phospho-alpha-D-ribose 1-diphosphate + Xanthine → Diphosphate + Xanthosine 5'-phosphate  (cytosol)
   Genes: k141_8_52

37. 5'-nucleotidase (XMP), EC 3.1.3.5
   H2O + Xanthosine 5'-phosphate → Phosphate + Xanthosine  (cytosol)
   Genes: k141_30_265 or k141_50_63

38. Cytosine deaminase, EC 3.5.4.1
   Cytosine + H2O + H+ → Ammonium + Uracil  (cytosol)
   Genes: k141_66_7

39. Cytidylate kinase (CMP), EC 2.7.4.14, 2.7.4.25
   ATP + CMP ⇌ ADP + CDP  (cytosol)
   Genes: k141_26_13 or k141_40_43

40. Nucleoside-diphosphate kinase (ATP:CDP), EC 2.7.4.6
   ATP + CDP ⇌ ADP + CTP  (cytosol)
   Genes: k141_30_272

41. Nucleoside-triphosphatase (CTP), EC 3.6.1.15, 3.6.1.5
   CTP + H2O → CDP + H+ + Phosphate  (cytosol)
   Genes: k141_30_52

42. Pyruvate kinase(4), EC 2.7.1.40
   CDP + H+ + Phosphoenolpyruvate → CTP + Pyruvate  (cytosol)
   Genes: k141_8_57

43. Nucleoside triphosphate pyrophosphorylase (ctp), EC 3.6.1.65, 3.6.1.8, 3.6.1.9
   CTP + H2O → CMP + H+ + Diphosphate  (cytosol)
   Genes: k141_47_63 or k141_56_74

44. Ribonucleoside triphosphate reductase  CTP, EC 1.17.4.2
   CTP + Reduced thioredoxin → DCTP + H2O + Oxidized thioredoxin  (cytosol)
   Genes: k141_34_197 or k141_47_36

45. DCTP deaminase, EC 3.5.4.13
   DCTP + H2O + H+ → DUTP + Ammonium  (cytosol)
   Genes: k141_26_27

46. DUTP diphosphatase, EC 3.6.1.-, 3.6.1.23, 3.6.1.9
   DUTP + H2O → DUMP + H+ + Diphosphate  (cytosol)
   Genes: k141_28_37 or k141_47_63 or k141_56_74

47. 5'-nucleotidase (dUMP), EC 3.1.3.5, 3.1.3.89
   DUMP + H2O → Deoxyuridine + Phosphate  (cytosol)
   Genes: k141_30_265 or k141_50_63

48. Deoxyuridine kinase (ATP:Deoxyuridine), EC 2.7.1.145, 2.7.1.21
   ATP + Deoxyuridine → ADP + DUMP + H+  (cytosol)
   Genes: k141_40_98

49. Thymidylate synthase, EC 2.1.1.45
   DUMP + 5,10-Methylenetetrahydrofolate → 7,8-Dihydrofolate + DTMP  (cytosol)
   Genes: k141_0_89

50. DTMP kinase, EC 2.7.4.12, 2.7.4.13, 2.7.4.9
   ATP + DTMP ⇌ ADP + DTDP  (cytosol)
   Genes: k141_67_7

51. Nucleoside-diphosphate kinase (ATP:dTDP), EC 2.7.4.6
   ATP + DTDP ⇌ ADP + DTTP  (cytosol)
   Genes: k141_30_272

52. Nucleoside triphosphate pyrophosphorylase (dttp), EC 3.6.1.19, 3.6.1.9
   DTTP + H2O → DTMP + H+ + Diphosphate  (cytosol)
   Genes: k141_47_63 or k141_50_17 or k141_56_74

53. 5'-nucleotidase (dTMP), EC 3.1.3.35, 3.1.3.5, 3.1.3.89
   DTMP + H2O → Phosphate + Thymidine  (cytosol)
   Genes: k141_30_265 or k141_50_63

54. Thymidine kinase (ATP:thymidine), EC 2.7.1.145, 2.7.1.21
   ATP + Thymidine → ADP + DTMP + H+  (cytosol)
   Genes: k141_40_98 or k141_67_7

55. Uridylate kinase (dUMP), EC 2.7.4.13, 2.7.4.4, 2.7.4.9
   ATP + DUMP ⇌ ADP + DUDP  (cytosol)
   Genes: k141_30_272 or k141_30_78 or k141_40_43 or k141_67_7

56. Nucleoside-diphosphate kinase (ATP:dUDP), EC 2.7.4.6
   ATP + DUDP ⇌ ADP + DUTP  (cytosol)
   Genes: k141_30_272

57. Nucleoside-diphosphate kinase (ATP:dCDP), EC 2.7.4.6
   ATP + DCDP ⇌ ADP + DCTP  (cytosol)
   Genes: k141_30_272

58. Nucleoside triphosphate pyrophosphorylase (dctp), EC 3.6.1.12, 3.6.1.65, 3.6.1.9
   DCTP + H2O → DCMP + H+ + Diphosphate  (cytosol)
   Genes: k141_47_63 or k141_56_74

59. Cytidylate kinase (dCMP), EC 2.7.4.13, 2.7.4.14, 2.7.4.25
   ATP + DCMP ⇌ ADP + DCDP  (cytosol)
   Genes: k141_40_43

60. 5'-nucleotidase (dCMP), EC 3.1.3.5, 3.1.3.89
   DCMP + H2O → Deoxycytidine + Phosphate  (cytosol)
   Genes: k141_30_265 or k141_50_63

61. Deoxycytidine deaminase, EC 3.5.4.5
   Deoxycytidine + H2O + H+ → Deoxyuridine + Ammonium  (cytosol)
   Genes: k141_26_27

62. Ribonucleoside-diphosphate reductase (CDP), EC 1.17.4.1
   CDP + Reduced thioredoxin → DCDP + H2O + Oxidized thioredoxin  (cytosol)
   Genes: k141_28_13 or k141_30_223 or k141_34_197 or k141_47_36 or (k141_30_223 and k141_47_36)

63. Diguanylate cyclase
   2 GTP → Cyclic diguanosine monophosphate + 2 Diphosphate  (cytosol)
   Genes: k141_11_5 or k141_39_41 or k141_40_67

64. GTP diphosphohydrolase, EC 3.6.1.5
   GTP + 2 H2O → GMP + 2 H+ + 2 Phosphate  (cytosol)
   Genes: k141_47_196

65. GTP amine hydrolysis (spontaneous)
   GTP + H2O + H+ → Ammonium + XTP  (cytosol)
   Genes: none (spontaneous)

66. Nucleoside triphosphate pyrophosphorylase (xtp), EC 3.6.1.-, 3.6.1.66
   H2O + XTP → H+ + Diphosphate + Xanthosine 5'-phosphate  (cytosol)
   Genes: k141_28_37 or k141_47_63

67. Linear diguanylate phosphodiesterase
   5-Phosphoguanylyl(3->5)guanosine + H2O → 2 GMP + H+  (cytosol)

68. Nucleoside-diphosphate kinase (ATP:GDP), EC 2.7.4.6
   ATP + GDP ⇌ ADP + GTP  (cytosol)
   Genes: k141_30_272

69. Nucleoside-diphosphate kinase (ATP:UDP), EC 2.7.4.6
   ATP + UDP ⇌ ADP + UTP  (cytosol)
   Genes: k141_30_272

70. Nucleoside triphosphate pyrophosphorylase (utp), EC 3.6.1.8, 3.6.1.9
   H2O + UTP → H+ + Diphosphate + UMP  (cytosol)
   Genes: k141_28_37 or k141_47_63 or k141_50_17

71. Ribonucleoside triphosphate reductase  UTP, EC 1.17.4.2
   Reduced thioredoxin + UTP → DUTP + H2O + Oxidized thioredoxin  (cytosol)
   Genes: k141_34_197 or k141_47_36

72. Nicotinate-nucleotide adenylyltransferase, EC 2.7.7.1, 2.7.7.18
   ATP + H+ + Nicotinate D-ribonucleotide ⇌ Deamino-NAD+ + Diphosphate  (cytosol)
   Genes: k141_47_163

73. 5'-nucleotidase (UMP), EC 3.1.3.5
   H2O + UMP → Phosphate + Uridine  (periplasm)
   Genes: k141_67_44

74. 5'-nucleotidase (CMP), EC 3.1.3.5, 3.1.3.91
   CMP + H2O → Cytidine + Phosphate  (cytosol)
   Genes: k141_30_265 or k141_50_63

75. ATP:cytidine 5'-phosphotransferase, EC 2.7.1.213, 2.7.1.48
   ATP + Cytidine → ADP + CMP + H+  (cytosol)
   Genes: k141_30_264 or k141_31_32

76. Cytidine kinase (GTP), EC 2.7.1.213, 2.7.1.48
   Cytidine + GTP → CMP + GDP + H+  (cytosol)
   Genes: k141_30_264 or k141_31_32

77. 5'-nucleotidase (AMP), EC 3.1.3.5
   AMP + H2O → Adenosine + Phosphate  (cytosol)
   Genes: k141_30_265 or k141_50_63

78. Adenosine deaminase, EC 3.5.4.4
   Adenosine + H2O + H+ → Inosine + Ammonium  (cytosol)
   Genes: k141_66_7

79. Adenosine kinase, EC 2.7.1.20, 2.7.1.74
   Adenosine + ATP → ADP + AMP + H+  (cytosol)
   Genes: k141_0_104 or k141_30_272

80. Nucleoside-triphosphatase (GTP), EC 3.6.1.15, 3.6.1.5, 3.6.5.1, 3.6.5.2, 3.6.5.3, 3.6.5.4, 3.6.5.5, 3.6.5.6
   GTP + H2O → GDP + H+ + Phosphate  (cytosol)
   Genes: k141_30_52 or k141_34_108 or k141_40_29 or k141_44_6 or k141_50_127 or (k141_0_55 and k141_28_37 and k141_50_127)

81. Nucleoside triphosphate pyrophosphorylase (gtp), EC 3.6.1.-, 3.6.1.8, 3.6.1.9
   GTP + H2O → GMP + H+ + Diphosphate  (cytosol)
   Genes: k141_28_37 or k141_47_63

82. Nucleoside triphosphate pyrophosphorylase (atp), EC 3.6.1.8, 3.6.1.9
   ATP + H2O → AMP + H+ + Diphosphate  (cytosol)
   Genes: k141_47_63

83. Pyruvate kinase(2), EC 2.7.1.40
   H+ + Phosphoenolpyruvate + UDP → Pyruvate + UTP  (cytosol)
   Genes: k141_8_57

84. Pyruvate kinase(3), EC 2.7.1.40
   GDP + H+ + Phosphoenolpyruvate → GTP + Pyruvate  (cytosol)
   Genes: k141_8_57

85. Ribonucleoside-diphosphate reductase (ADP), EC 1.17.4.1
   ADP + Reduced thioredoxin → DADP + H2O + Oxidized thioredoxin  (cytosol)
   Genes: k141_28_13 or k141_30_223 or k141_34_197 or k141_47_36 or (k141_30_223 and k141_47_36)

86. Deoxyadenylate kinase, EC 2.7.4.11, 2.7.4.13, 2.7.4.3
   ATP + DAMP ⇌ ADP + DADP  (cytosol)
   Genes: k141_30_272

87. Nucleoside-diphosphate kinase (ATP:dADP), EC 2.7.4.6
   ATP + DADP ⇌ ADP + DATP  (cytosol)
   Genes: k141_30_272

88. DATP amine hydrolysis (spontaneous)
   DATP + H2O + H+ → DITP(4-) + Ammonium  (cytosol)
   Genes: none (spontaneous)

89. Nucleoside triphosphate pyrophosphorylase (ditp), EC 3.6.1.-, 3.6.1.66
   DITP(4-) + H2O → DIMP C10H12N4O7P + H+ + Diphosphate  (cytosol)
   Genes: k141_28_37 or k141_47_63

90. 5'-nucleotidase (dIMP)
   DIMP C10H12N4O7P + H2O → Deoxyinosine + Phosphate  (cytosol)
   Genes: k141_50_63

91. Nucleoside triphosphate pyrophosphorylase (datp), EC 3.6.1.19, 3.6.1.9
   DATP + H2O → DAMP + H+ + Diphosphate  (cytosol)
   Genes: k141_47_63

92. 5'-nucleotidase (dAMP), EC 3.1.3.5, 3.1.3.89
   DAMP + H2O → Deoxyadenosine + Phosphate  (cytosol)
   Genes: k141_30_265 or k141_50_63

93. Deoxyadenosine deaminase, EC 3.5.4.4
   Deoxyadenosine + H2O + H+ → Deoxyinosine + Ammonium  (cytosol)
   Genes: k141_66_7

94. Ribonucleoside-diphosphate reductase (GDP), EC 1.17.4.1
   GDP + Reduced thioredoxin → DGDP + H2O + Oxidized thioredoxin  (cytosol)
   Genes: k141_28_13 or k141_30_223 or k141_34_197 or k141_47_36 or (k141_30_223 and k141_47_36)

95. Deoxyguanylate kinase (dGMP:ATP), EC 2.7.4.12, 2.7.4.13, 2.7.4.8
   ATP + DGMP ⇌ ADP + DGDP  (cytosol)
   Genes: k141_47_162 or k141_67_7

96. Nucleoside-diphosphate kinase (ATP:dGDP), EC 2.7.4.6
   ATP + DGDP ⇌ ADP + DGTP  (cytosol)
   Genes: k141_30_272

97. Nucleoside triphosphate pyrophosphorylase (dgtp), EC 3.6.1.-, 3.6.1.19, 3.6.1.9
   DGTP + H2O → DGMP + H+ + Diphosphate  (cytosol)
   Genes: k141_28_37 or k141_47_63

98. 5'-nucleotidase (dGMP), EC 3.1.3.5, 3.1.3.89
   DGMP + H2O → Deoxyguanosine + Phosphate  (cytosol)
   Genes: k141_30_265 or k141_50_63

99. Ribonucleoside-diphosphate reductase (UDP), EC 1.17.4.1
   Reduced thioredoxin + UDP → DUDP + H2O + Oxidized thioredoxin  (cytosol)
   Genes: k141_28_13 or k141_30_223 or k141_34_197 or k141_47_36 or (k141_30_223 and k141_47_36)

100. Ribonucleoside triphosphate reductase  ATP, EC 1.17.4.2
   ATP + Reduced thioredoxin → DATP + H2O + Oxidized thioredoxin  (cytosol)
   Genes: k141_34_197 or k141_47_36

101. Ribonucleoside triphosphate reductase  GTP, EC 1.17.4.2
   GTP + Reduced thioredoxin → DGTP + H2O + Oxidized thioredoxin  (cytosol)
   Genes: k141_34_197 or k141_47_36

102. Ribonucleoside-triphosphate reductase (GTP) (flavodoxin)
   Flavodoxin (reduced) - obsolete + GTP → DGTP + Flavodoxin (oxidized) - obsolete + H2O  (cytosol)

Genes: k141_67_44, k141_50_63, k141_66_7, k141_30_272, k141_47_162, k141_0_104, k141_36_14, k141_39_47, k141_55_4, k141_8_52, k141_50_160, k141_30_264, k141_31_32, k141_26_13, k141_40_43, k141_26_27, k141_67_7, k141_11_5, k141_39_41, k141_40_67, k141_40_98, k141_26_24, k141_47_23, k141_28_37, k141_47_63, k141_56_74, k141_47_196, k141_34_248, k141_47_163, k141_30_265, k141_30_52, k141_34_108, k141_40_29, k141_44_6, k141_50_127, k141_0_55, k141_50_17, k141_8_57, k141_28_13, k141_30_223, k141_34_197, k141_47_36, k141_0_89, k141_30_78, k141_40_30